Prostaglandin biosynthesis in Homo sapiens
Subsystem of blankName (saracardoso/Metabolic_Models), a genome-scale metabolic model of Homo sapiens. It holds 61 reactions and 39 genes.

1. MAR01305, EC 1.14.99.1
   arachidonate + 2 O2 => prostaglandin G2  (endoplasmic reticulum)
   Genes: PTGS2 or PTGS1
   Evidence: PMID 4521806, 4776443 Closed in the default model.

2. MAR01307, EC 1.14.99.1
   2 H+ + prostaglandin G2 => H2O + prostaglandin H2  (endoplasmic reticulum)
   Genes: PTGS2 or PTGS1
   Evidence: PMID 4514999 Closed in the default model.

3. MAR01308, EC 5.3.99.4
   prostaglandin H2 => prostaglandin I2  (endoplasmic reticulum)
   Genes: PTGIS
   Evidence: PMID 15115769 Closed in the default model.

4. MAR01313, EC 5.3.99.5
   prostaglandin H2 => thromboxane A2  (endoplasmic reticulum)
   Genes: TBXAS1
   Evidence: PMID 7925341, 11465543

5. MAR01315
   H2O + thromboxane A2 => thromboxane B2  (endoplasmic reticulum) Closed in the default model.

6. MAR01310
   6-oxo-prostaglandin F1alpha => H2O + prostaglandin I2  (endoplasmic reticulum)
   Evidence: PMID 10534257 Closed in the default model.

7. NAD Dependent 11-Hydroxythromboxane B2 Dehydrogenase
   11-dehydro-thromboxane B2 + H+ + NADH <=> NAD+ + thromboxane B2  (cytosol)

8. MAR01319
   6-oxo-prostaglandin E1 + H+ + NADH <=> 6-oxo-prostaglandin F1alpha + NAD+  (cytosol)

9. MAR01318
   6-oxo-prostaglandin F1alpha => H2O + prostaglandin I2  (cytosol) Closed in the default model.

10. MAR01320
   6-oxo-prostaglandin F1alpha + 2 H+ + 2 NADH <=> H2O + 2 NAD+ + prostaglandin F1alpha  (cytosol)

11. MAR01321, EC 4.2.1.-
   H2O + prostaglandin A2 => prostaglandin E2  (cytosol)
   Genes: RPP14 or SCARF2
   Evidence: PMID 10200320, 234423 Closed in the default model.

12. MAR01324
   H2O + prostaglandin B2 <=> prostaglandin E2  (cytosol)
   Evidence: PMID 11447235

13. MAR01341, EC 3.1.-.-
   H2O + prostaglandin-PGE2-glyceryl ester <=> glycerol + H+ + prostaglandin E2  (cytosol)
   Evidence: PMID 11447235

14. MAR01342, EC 3.1.-.-
   H2O + prostaglandin-PGE2-1-glyceryl ester <=> glycerol + H+ + prostaglandin E2  (cytosol)
   Evidence: PMID 11447235

15. MAR01343, EC 3.1.-.-
   H2O + prostaglandin-PGE2-3-glyceryl ester <=> glycerol + H+ + prostaglandin E2  (cytosol)
   Evidence: PMID 11447235

16. MAR01322, EC 5.3.-.-
   prostaglandin A2 => prostaglandin C2  (cytosol)
   Evidence: PMID 234423 Closed in the default model.

17. MAR01323, EC 5.3.3.9
   prostaglandin B2 => prostaglandin C2  (cytosol)
   Evidence: PMID 234423 Closed in the default model.

18. MAR01328
   15-keto-prostaglandin F2alpha + H+ + NADH <=> NAD+ + prostaglandin F2alpha  (cytosol)

19. MAR01325, EC 1.1.1.188
   NAD+ + prostaglandin F2alpha => H+ + NADH + prostaglandin H2  (cytosol)
   Genes: AKR1C3

20. MAR01312, EC 5.3.99.3
   prostaglandin H2 => prostaglandin E2  (cytosol)
   Genes: PTGES3 or PTGES2 or PTGES
   Evidence: PMID 10922363

21. MAR01330, EC 5.3.99.2
   prostaglandin H2 => prostaglandin D2  (cytosol)
   Genes: PTGDS or HPGDS Closed in the default model.

22. MAR01329, EC 1.1.1.188
   H+ + NADPH + prostaglandin D2 <=> NADP+ + prostaglandin F2alpha  (cytosol)
   Genes: AKR1C3

23. MAR01326, EC 1.1.1.188
   NADP+ + prostaglandin F2alpha => H+ + NADPH + prostaglandin H2  (cytosol)
   Genes: AKR1C3
   Evidence: PMID 12543809, 7948008

24. MAR01339, EC 5.3.99.5
   12(S)-HHT + H+ + malonic-dialdehyde <=> prostaglandin H2  (cytosol)
   Genes: TBXAS1
   Evidence: PMID 6812567, 6440597, 11097184, 6440597

25. MAR01327, EC 1.1.1.184, 1.1.1.189
   NADP+ + prostaglandin F2alpha => H+ + NADPH + prostaglandin E2  (cytosol)
   Genes: DHRS4 or CBR1 or CBR3 or AKR1C3

26. MAR01336
   15-dehydro-prostaglandin D2 + H+ + NADPH <=> NADP+ + prostaglandin D2  (cytosol)

27. MAR01338
   15-deoxy-delta-12,14-PGD2 + H2O <=> prostaglandin D2  (cytosol)

28. MAR01383
   9-deoxy-delta12-PGD2 + H2O <=> 2 H+ + prostaglandin D2  (cytosol)
   Evidence: PMID 9755286

29. MAR01333
   H2O + prostaglandin J2 <=> prostaglandin D2  (endoplasmic reticulum)
   Evidence: PMID 9755286, 10200320, 10200320, 11786541, 8521498, 8521498, 11786541

30. MAR01334
   15-deoxy-PGD2 + H2O => prostaglandin D2  (cytosol)
   Evidence: PMID 8521498, 11786541 Closed in the default model.

31. MAR01335
   delta-12-prostaglandin J2 + H2O => prostaglandin D2  (endoplasmic reticulum)
   Evidence: PMID 9755286 Closed in the default model.

32. MAR01337
   13,14-dihydro-15-keto-PGD2 <=> 15-dehydro-prostaglandin D2 + 2 H+  (cytosol)

33. MAR01344, EC 1.1.1.141
   15-oxo-prostaglandin E2-glyceryl ester + H+ + NADPH <=> NADP+ + prostaglandin-PGE2-glyceryl ester  (cytosol)
   Genes: HPGD

34. MAR01345
   H2O + prostaglandin-PGB2-glyceryl ester <=> prostaglandin-PGE2-glyceryl ester  (cytosol)
   Evidence: PMID 11447235

35. MAR01347, EC 3.5.1.99
   2-arachidonoylglycerol + H2O => arachidonate + glycerol + H+  (cytosol)
   Genes: FAAH
   Evidence: PMID 12023533, 11585048 Closed in the default model.

36. MAR01346, EC 3.5.1.99
   arachidonate + ethanolamine => anandamide + H2O  (cytosol)
   Genes: FAAH
   Evidence: PMID 11585048, 12023533, 12060782, 11585048

37. MAR01364
   arachidonate + O2- => 12-peroxy-(5Z,8Z,10E,14Z)-eicosatetraenoate + H+  (cytosol)
   Evidence: PMID 2123555 Closed in the default model.

38. MAR01365
   12-peroxy-(5Z,8Z,10E,14Z)-eicosatetraenoate + ascorbate + O2 => 11,15-cyclo-12,14-cycloperoxy-8-hydroperoxy-(5Z,9E)-eicosadienoate + monodehydroascorbate  (cytosol)
   Evidence: PMID 2123555

39. MAR01366
   11,15-cyclo-12,14-cycloperoxy-8-hydroperoxy-(5Z,9E)-eicosadienoate + 4 H+ <=> 11,15-cyclo-8,12,14-trihydroxy-(5Z,9E)-eicosadienoic acid + H2O  (cytosol)
   Evidence: PMID 2123555

40. MAR01350, EC 1.14.99.1
   2-arachidonoylglycerol + O2 => 12-hydroperoxyeicosatetraenoate-glyceryl-ester  (cytosol)
   Genes: PTGS2 or PTGS1
   Evidence: PMID 12244105

41. MAR01370, EC 2.5.1.18
   GSH + prostaglandin A2 <=> S-(PGA2)-glutathione  (cytosol)
   Genes: MGST1 or GSTO2 or GSTP1 or MGST2 or GSTT2 or GSTZ1 or GSTT2B or GSTM1 or GSTM5 or GSTM3 or MGST3 or PTGES or GSTO1 or HPGDS or GSTM4 or GSTA4 or GSTA3 or GSTA5 or GSTK1 or GSTM2 or GSTA1 or GSTA2
   Evidence: PMID 9755286

42. MAR01374
   15-deoxy-delta-12,14-PGJ2 + H2O <=> delta-12-prostaglandin J2  (cytosol)

43. MAR01373
   delta-12-prostaglandin J2 <=> prostaglandin J2  (cytosol)

44. MAR01332
   H2O + prostaglandin J2 => prostaglandin D2  (cytosol)
   Evidence: PMID 9755286, 10200320, 10200320, 11786541, 8521498, 8521498, 11786541 Closed in the default model.

45. MAR01367, EC 1.1.1.188, 2.5.1.18
   GSH + prostaglandin J2 <=> S-(PGJ2)-glutathione  (cytosol)
   Genes: MGST1 or GSTO2 or GSTP1 or MGST2 or GSTT2 or GSTZ1 or GSTT2B or GSTM1 or GSTM5 or GSTM3 or MGST3 or PTGES or GSTO1 or HPGDS or GSTM4 or GSTA4 or GSTA3 or GSTA5 or AKR1C3 or GSTK1 or GSTM2 or GSTA1 or GSTA2
   Evidence: PMID 9755286, 9755286

46. MAR01379, EC 2.5.1.18
   delta-12-prostaglandin J2 + GSH <=> S-(9-deoxy-delta9,12-PGD2)-glutathione  (cytosol)
   Genes: MGST1 or GSTO2 or GSTP1 or MGST2 or GSTT2 or GSTZ1 or GSTT2B or GSTM1 or GSTM5 or GSTM3 or MGST3 or PTGES or GSTO1 or HPGDS or GSTM4 or GSTA4 or GSTA3 or GSTA5 or GSTK1 or GSTM2 or GSTA1 or GSTA2
   Evidence: PMID 9755286

47. MAR01382, EC 1.1.1.188
   H+ + NADPH + S-(9-deoxy-delta9,12-PGD2)-glutathione <=> NADP+ + S-(11-OH-9-deoxy-delta9,12-PGD2)-glutathione  (cytosol)
   Genes: AKR1C3
   Evidence: PMID 9755286

48. MAR01375
   15-deoxy-prostaglandin J2 + H2O => prostaglandin J2  (cytosol)
   Evidence: PMID 10200320, 8521498, 11786541 Closed in the default model.

49. MAR01376
   15-deoxy-prostaglandin J2 + H2O => delta-12-prostaglandin J2  (cytosol)
   Evidence: PMID 11786541, 8521498, 11786541, 8521498 Closed in the default model.

50. MAR01384, EC 2.5.1.18
   9-deoxy-delta12-PGD2 + GSH <=> S-(9-deoxy-delta12-PGD2)-glutathione  (cytosol)
   Genes: MGST1 or GSTO2 or GSTP1 or MGST2 or GSTT2 or GSTZ1 or GSTT2B or GSTM1 or GSTM5 or GSTM3 or MGST3 or PTGES or GSTO1 or HPGDS or GSTM4 or GSTA4 or GSTA3 or GSTA5 or GSTK1 or GSTM2 or GSTA1 or GSTA2
   Evidence: PMID 9755286

51. MAR01387, EC 1.1.1.188
   H+ + NADPH + S-(9-deoxy-delta12-PGD2)-glutathione <=> NADP+ + S-(11-hydroxy-9-deoxy-delta12-PGD2)-glutathione  (cytosol)
   Genes: AKR1C3
   Evidence: PMID 9755286

52. MAR01388, EC 1.13.11.33
   dihomo-gamma-linolenate + O2 => 15-HpETrE  (cytosol)
   Genes: ALOX15 or ALOX15B Closed in the default model.

53. MAR01389
   15(S)-HETrE + H2O => 15-HpETrE + 2 H+  (cytosol)
   Evidence: PMID 10617998, 1329675 Closed in the default model.

54. MAR01390, EC 1.14.99.1
   dihomo-gamma-linolenate + 2 O2 => prostaglandin G1  (cytosol)
   Genes: PTGS2 or PTGS1
   Evidence: PMID 9115911, 9732298

55. MAR01391, EC 1.14.99.1
   dihomo-gamma-linolenate + 2 O2 => prostaglandin G1  (endoplasmic reticulum)
   Genes: PTGS2 or PTGS1
   Evidence: PMID 9115911, 9732298

56. MAR01393, EC 1.14.99.1
   2 H+ + prostaglandin G1 <=> H2O + prostaglandin H1  (endoplasmic reticulum)
   Genes: PTGS2 or PTGS1

57. MAR01395, EC 4.2.1.-
   H2O + prostaglandin A1 => prostaglandin E1  (cytosol)
   Genes: RPP14 or SCARF2
   Evidence: PMID 234423 Closed in the default model.

58. MAR01394, EC 5.3.99.3
   prostaglandin E1 <=> prostaglandin H1  (cytosol)
   Genes: PTGES3 or PTGES2 or PTGES
   Evidence: PMID 9732298, 9115911

59. MAR01398, EC 2.5.1.18
   GSH + prostaglandin A1 <=> S-(PGA1)-glutathione  (cytosol)
   Genes: MGST1 or GSTO2 or GSTP1 or MGST2 or GSTT2 or GSTZ1 or GSTT2B or GSTM1 or GSTM5 or GSTM3 or MGST3 or PTGES or GSTO1 or HPGDS or GSTM4 or GSTA4 or GSTA3 or GSTA5 or GSTK1 or GSTM2 or GSTA1 or GSTA2
   Evidence: PMID 9755286

60. MAR01401, EC 5.3.3.9
   prostaglandin A1 => prostaglandin C1  (cytosol)
   Evidence: PMID 234423 Closed in the default model.

61. MAR01402, EC 5.3.3.9
   prostaglandin B1 => prostaglandin C1  (cytosol)
   Evidence: PMID 234423 Closed in the default model.

Genes: PTGS2, PTGS1, PTGIS, PTGES3, PTGES2, PTGES, TBXAS1, RPP14, SCARF2, AKR1C3, DHRS4, CBR1, CBR3, PTGDS, HPGDS, HPGD, FAAH, MGST1, GSTO2, GSTP1, MGST2, GSTT2, GSTZ1, GSTT2B, GSTM1, GSTM5, GSTM3, MGST3, GSTO1, GSTM4, GSTA4, GSTA3, GSTA5, GSTK1, GSTM2, GSTA1, GSTA2, ALOX15, ALOX15B